Cardiolipin Biosynthesis CL(18:0/22:5(7Z,10Z,13Z,16Z,19Z)/22:5(4Z,7Z,10Z,13Z,16Z)/18:0) (SMP0078556, PW079572)

Organism: Bos taurus
Category: Metabolic
Propagated by homology from PW029235

Description
Cardiolipin (CL) is an important component of the inner mitochondrial membrane where it constitutes about 20% of the total lipid composition. It is essential for the optimal function of numerous enzymes that are involved in mitochondrial energy metabolism. (Wikipedia) Cardiolipin biosynthesis occurs mainly in the mitochondria, but there also exists an alternative synthesis route for CDP-diacylglycerol that takes place in the endoplasmic reticulum. This second route may supplement this pathway. All membrane-localized enzymes are coloured dark green in the image. First, dihydroxyacetone phosphate (or glycerone phosphate) from glycolysis is used by the cytosolic enzyme glycerol-3-phosphate dehydrogenase [NAD(+)] to synthesize sn-glycerol 3-phosphate. Second, the mitochondrial outer membrane enzyme glycerol-3-phosphate acyltransferase esterifies an acyl-group to the sn-1 position of sn-glycerol 3-phosphate to form 1-acyl-sn-glycerol 3-phosphate (lysophosphatidic acid or LPA). Third, the enzyme 1-acyl-sn-glycerol-3-phosphate acyltransferase converts LPA into phosphatidic acid (PA or 1,2-diacyl-sn-glycerol 3-phosphate) by esterifying an acyl-group to the sn-2 position of the glycerol backbone. PA is then transferred to the inner mitochondrial membrane to continue cardiolipin synthesis. Fourth, magnesium-dependent phosphatidate cytidylyltransferase catalyzes the conversion of PA into CDP-diacylglycerol. Fifth, CDP-diacylglycerol--glycerol-3-phosphate 3-phosphatidyltransferase synthesizes phosphatidylglycerophosphate (PGP). Sixth, phosphatidylglycerophosphatase and protein-tyrosine phosphatase dephosphorylates PGP to form phosphatidylglycerol (PG). Last, cardiolipin synthase catalyzes the synthesis of cardiolipin by transferring a phosphatidyl group from a second CDP-diacylglycerol to PG. It requires a divalent metal cation cofactor.

Reactions
1. NADH + Dihydroxyacetone phosphate + Hydrogen Ion => NAD + Glycerol 3-phosphate; catalyst: Glycerol-3-phosphate dehydrogenase [NAD(+)], cytoplasmic (GPD1)
2. Stearoyl-CoA + Glycerol 3-phosphate => Coenzyme A + LPA(18:0/0:0); catalyst: Dihydroxyacetone phosphate acyltransferase (GNPAT)
3. Clupanodonoyl-CoA + LPA(18:0/0:0) => Coenzyme A + PA(18:0/22:5(7Z,10Z,13Z,16Z,19Z)); catalyst: 1-acyl-sn-glycerol-3-phosphate acyltransferase delta (AGPAT4)
4. Transport: PA(18:0/22:5(7Z,10Z,13Z,16Z,19Z)) [Mitochondrial Outer Membrane] => PA(18:0/22:5(7Z,10Z,13Z,16Z,19Z)) [Mitochondrial Inner Membrane]
5. PA(18:0/22:5(7Z,10Z,13Z,16Z,19Z)) + Cytidine triphosphate => CDP-DG(18:0/22:5(7Z,10Z,13Z,16Z,19Z)) + Pyrophosphate; catalyst: Phosphatidate cytidylyltransferase 2 (CDS2); EC 2.7.7.41
6. CDP-DG(18:0/22:5(7Z,10Z,13Z,16Z,19Z)) + Glycerol 3-phosphate => Cytidine monophosphate + PGP(18:0/22:5(7Z,10Z,13Z,16Z,19Z)); catalyst: CDP-diacylglycerol--glycerol-3-phosphate 3-phosphatidyltransferase, mitochondrial (PGS1); EC 2.7.8.5
7. Water + PGP(18:0/22:5(7Z,10Z,13Z,16Z,19Z)) => PG(18:0/22:5(7Z,10Z,13Z,16Z,19Z)) + Phosphate; catalyst: Protein tyrosine phosphatase, mitochondrial 1 (PTPMT1)
8. CDP-DG(22:5(4Z,7Z,10Z,13Z,16Z)/18:0) + PG(18:0/22:5(7Z,10Z,13Z,16Z,19Z)) => Cytidine monophosphate + CL(18:0/22:5(7Z,10Z,13Z,16Z,19Z)/22:5(4Z,7Z,10Z,13Z,16Z)/18:0); catalyst: CRLS1 protein (CRLS1)

Linked pathways
Glycolysis via Dihydroxyacetone phosphate

Proteins
Glycerol-3-phosphate dehydrogenase [NAD(+)], cytoplasmic (GPD1, Q5EA88); Phosphatidate cytidylyltransferase 2 (CDS2, A0JNC1); Dihydroxyacetone phosphate acyltransferase (GNPAT, A4IF87); CDP-diacylglycerol--glycerol-3-phosphate 3-phosphatidyltransferase, mitochondrial (PGS1, Q2KJ28); CRLS1 protein (CRLS1, A5PJS7); Protein tyrosine phosphatase, mitochondrial 1 (PTPMT1, Q2NKZ7); 1-acyl-sn-glycerol-3-phosphate acyltransferase delta (AGPAT4, Q5E9R2)

Metabolites
CDP-DG(18:0/22:5(7Z,10Z,13Z,16Z,19Z)); CDP-DG(22:5(4Z,7Z,10Z,13Z,16Z)/18:0); CL(18:0/22:5(7Z,10Z,13Z,16Z,19Z)/22:5(4Z,7Z,10Z,13Z,16Z)/18:0); Clupanodonoyl-CoA; Coenzyme A; Cytidine monophosphate; Cytidine triphosphate; Dihydroxyacetone phosphate; Glycerol 3-phosphate; Hydrogen Ion; LPA(18:0/0:0); NAD; NADH; PA(18:0/22:5(7Z,10Z,13Z,16Z,19Z)); PG(18:0/22:5(7Z,10Z,13Z,16Z,19Z)); PGP(18:0/22:5(7Z,10Z,13Z,16Z,19Z)); Phosphate; Pyrophosphate; Stearoyl-CoA; Water

References
PMID 22409430